One subsystem of iBsu1147_modify (tibbdc/ecBSU1), a genome-scale metabolic model of Bacillus subtilis subsp. subtilis str. 168: 7 reactions and 8 genes.
The model file names no subsystems; reactions are grouped by the subsystem or pathway that their identifiers have in BiGG, VMH, KEGG or MetaCyc, so a group may be only a fragment of its pathway.

reaction | equation | compartment | EC | gene rule | PMID
L-Arogenate hydro-lyase | L-Arogenate + H+ -> CO2 + H2O + L-Phenylalanine | cytosol | 4.2.1.51, 4.2.1.91 | - | -
Chorismate synthase (EC 4.2.3.5) | 5-O-(1-Carboxyvinyl)-3-phosphoshikimate -> Chorismate + H+ + Orthophosphate | cytosol | 4.2.3.5 | aroF | -
Anthranilate synthase, aminase component (EC 4.1.3.27);Anthranilate synthase, amidotransferase component (EC 4.1.3.27)|Para-aminobenzoate synthase, amidotransferase component (EC 2.6.1.85)(BSU00750) | Chorismate + NH3 -> Anthranilate + H2O + H+ + Pyruvate | cytosol | 2.6.1.85 | trpE and pabA | -
Biosynthetic Aromatic amino acid aminotransferase beta (EC 2.6.1.57)|Histidinol-phosphate aminotransferase (EC 2.6.1.9) | L-Arogenate + Oxaloacetate <-> L-Aspartate + Prephenate | cytosol | 2.6.1.9 | hisC | -
Prephenate dehydrogenase (EC 1.3.1.12) | NAD+ + Prephenate -> 3-(4-Hydroxyphenyl)pyruvate + CO2 + NADH | cytosol | 1.3.1.12 | tyrA | -
Shikimate kinase I (EC 2.7.1.71) | ATP + Shikimate -> ADP + Shikimate 3-phosphate | cytosol | 2.7.1.71 | aroK | -
Tryptophan synthase alpha chain (EC 4.2.1.20);Tryptophan synthase beta chain (EC 4.2.1.20)(BSU22640) | Indoleglycerol phosphate + L-Serine <-> (2R)-2-Hydroxy-3-(phosphonooxy)-propanal + H2O + L-Tryptophan | cytosol | 4.2.1.20 | trpA and trpB | -

Subsystem: Phenylalanine, tyrosine and tryptophan biosynthesis